Organism: Homo sapiens
Category: Metabolic

Description:
A triglyceride (TG, triacylglycerol, TAG, or triacylglyceride) is an ester derived from glycerol and three fatty acids. Triglycerides are the main constituents of body fat in humans and other animals, as well as vegetable fat. They are also present in the blood to enable the bidirectional transference of adipose fat and blood glucose from the liver, and are a major component of human skin oils. (Wikipedia) De novo biosynthesis of triglycerides is also known as the phosphatidic acid pathway, and it is mainly associated with the liver and adipose tissue. All membrane-localized enzymes are coloured dark green in the image. First, dihydroxyacetone phosphate (or glycerone phosphate) from glycolysis is used by the cytosolic enzyme glycerol-3-phosphate dehydrogenase [NAD(+)] to synthesize sn-glycerol 3-phosphate. Second, the mitochondrial outer membrane enzyme glycerol-3-phosphate acyltransferase esterifies an acyl-group to the sn-1 position of sn-glycerol 3-phosphate to form 1-acyl-sn-glycerol 3-phosphate (lysophosphatidic acid or LPA). The next three steps are localized to the endoplasmic reticulum membrane. The enzyme 1-acyl-sn-glycerol-3-phosphate acyltransferase converts LPA into phosphatidic acid (1,2-diacyl-sn-glycerol 3-phosphate) by esterifying an acyl-group to the sn-2 position of the glycerol backbone. Next, magnesium-dependent phosphatidate phosphatase catalyzes the conversion of phosphatidic acid into diacylglycerol. Last, the enzyme diacylglycerol O-acyltransferase synthesizes triacylglycerol from diacylglycerol and a fatty acyl-CoA.

Steps:
1. NADH + Dihydroxyacetone phosphate + Hydrogen Ion => NAD + Glycerol 3-phosphate; catalyst: Glycerol-3-phosphate dehydrogenase [NAD(+)], cytoplasmic (GPD1)
2. Pentadecanoyl-CoA + Glycerol 3-phosphate => Coenzyme A + LPA(15:0/0:0); catalyst: Glycerol-3-phosphate acyltransferase 1, mitochondrial (GPAM)
3. Arachidonyl-CoA + LPA(15:0/0:0) => Coenzyme A + PA(15:0/20:4(5Z,8Z,11Z,14Z)); catalyst: 1-acyl-sn-glycerol-3-phosphate acyltransferase alpha (AGPAT1)
4. Water + PA(15:0/20:4(5Z,8Z,11Z,14Z)) => DG(15:0/20:4(5Z,8Z,11Z,14Z)/0:0) + Phosphate; catalyst: Phosphatidate phosphatase LPIN1 (LPIN1)
5. DG(15:0/20:4(5Z,8Z,11Z,14Z)/0:0) + Nervonoyl-CoA => Coenzyme A + TG(15:0/20:4(5Z,8Z,11Z,14Z)/24:1(15Z)); catalyst: Diacylglycerol O-acyltransferase 1 (DGAT1)

Linked pathways:
Glycolysis via Dihydroxyacetone phosphate

Proteins:
Glycerol-3-phosphate acyltransferase 1, mitochondrial (GPAM, Q9HCL2); Glycerol-3-phosphate dehydrogenase [NAD(+)], cytoplasmic (GPD1, P21695); 1-acyl-sn-glycerol-3-phosphate acyltransferase alpha (AGPAT1, Q99943); Diacylglycerol O-acyltransferase 1 (DGAT1, O75907); Phosphatidate phosphatase LPIN1 (LPIN1, Q14693)

Metabolites:
Arachidonyl-CoA; Coenzyme A; DG(15:0/20:4(5Z,8Z,11Z,14Z)/0:0); Dihydroxyacetone phosphate; Glycerol 3-phosphate; Hydrogen Ion; LPA(15:0/0:0); NAD; NADH; Nervonoyl-CoA; PA(15:0/20:4(5Z,8Z,11Z,14Z)); Pentadecanoyl-CoA; Phosphate; TG(15:0/20:4(5Z,8Z,11Z,14Z)/24:1(15Z)); Water

References:
PMID 18238778, PMID 21873652, PMID 16214399, PMID 8944226, PMID 24549054, PMID 7772607, PMID 14702039, PMID 17974005

Pathway: De Novo Triacylglycerol Biosynthesis TG(15:0/20:4(5Z,8Z,11Z,14Z)/24:1(15Z)) (SMP0017367, PW018242)